Drug metabolism in Streptococcus sanguinis SK49
Subsystem of AGORA2 Streptococcus sanguinis SK49, a genome-scale metabolic model of Streptococcus sanguinis SK49, version 2.01. It holds 4 reactions and 2 genes.

- Chloramphenicol + H+ + NADPH <-> H2O + NADP+ + Nitrosochloramphenicol in the cytosol. Chloramphenicol Microbiota nitroreduction, encoded by 888808.3.1154.peg.
- Clonazepam + 3 H+ + 3 NADPH <-> 7-Aminoclonazepam + 2 H2O + 3 NADP+ in the cytosol. Clonazepam Microbiota nitroreduction, encoded by 888808.3.1154.peg.
- Gemcitabine + H2O + H+ -> 2,2-Difluorodeoxyuridine + Ammonium in the cytosol. Cytidine Deaminase (Gemcitabine), encoded by 888808.3.1388.peg.
- 3 H+ + 3 NADPH + Nitrazepam, Benzalin, Neozepam <-> 7-Amino Nitrozepam + 2 H2O + 3 NADP+ in the cytosol. Nitrazepam Microbiota nitroreduction, encoded by 888808.3.1154.peg.

Genes: 888808.3.1154.peg, 888808.3.1388.peg